Fructose and mannose metabolism in an organism or community that the file does not name
Subsystem of iEaed (maureencarey/paradigm), a genome-scale metabolic model of an organism or community that the file does not name. It holds 3 reactions and 2 genes.
The model file names no subsystems; reactions are grouped by the subsystem or pathway that their identifiers have in BiGG, VMH, KEGG or MetaCyc, so a group may be only a fragment of its pathway.

1. Mannose 1 phosphate guanylyltransferase, EC 2.7.7.13
   GTP + H+ + D-Mannose 1-phosphate => GDP-D-mannose + Diphosphate  (cytoplasm)
   Rhea 15229, 15230; KEGG R00885; MetaNetX MNXR101375

2. D sorbitol reductase, EC 1.1.1.2, 1.1.1.21, 1.1.1.72, 1.1.1.19
   D-Glucose + H+ + Nicotinamide adenine dinucleotide phosphate - reduced => Nicotinamide adenine dinucleotide phosphate + D-Sorbitol  (cytoplasm)
   MetaNetX MNXR104286

3. D Fructose 1 phosphate D glyceraldehyde 3 phosphate lyase, EC 4.1.2.13
   D-Fructose 1-phosphate => Dihydroxyacetone phosphate + D-Glyceraldehyde  (cytoplasm)
   Genes: EDEG_00078 or EDEG_02912
   Rhea 30853, 30854; KEGG R02568; MetaNetX MNXR99460